Genome-scale model of Yarrowia lipolytica W29 (yhong075-sketch/iyali26_gem): Transport, mitochondrion to mitochondrial membrane
Organism: Yarrowia lipolytica
6 reactions.

1. H+ transport, mitochondrion-mitochondrial membrane (R1698)
   H+_p+1 [mitochondria] <=> H+_p+1 [mitochondrial membrane]
   MetaNetX MNXR02

2. glycerol 3-phosphate transport, mitochondrion-mitochondrial membrane (R1699)
   glycerol 3-phosphate [mitochondria] <=> glycerol 3-phosphate [mitochondrial membrane]
   Rhea 34967, 34968; MetaNetX MNXR100308

3. CMP transport, mitochondrion-mitochondrial membrane (R1700)
   CMP [mitochondria] <=> CMP [mitochondrial membrane]
   MetaNetX MNXR190820

4. CTP transport, mitochondrion-mitochondrial membrane (R1701)
   CTP [mitochondria] <=> CTP [mitochondrial membrane]
   Rhea 73651, 73652; MetaNetX MNXR190852

5. phosphate transport, mitochondrion-mitochondrial membrane (R1702)
   phosphate [mitochondria] <=> phosphate [mitochondrial membrane]
   Rhea 32823, 32824; MetaNetX MNXR146072

6. diphosphate transport, mitochondrion-mitochondrial membrane (R1703)
   diphosphate [mitochondria] <=> diphosphate [mitochondrial membrane]
   MetaNetX MNXR103112